A KEGG organism pathway
Organism: Alteromonas stellipolaris LMG 21856 (Prokaryotes > Bacteria > other Gammaproteobacteria > Alteromonas)
Genes are placed on KEGG's reference pathway by orthology. The organism may not use every step.

[Reaction sequence 1]
1. D-Fructose 6-phosphate => D-Glucosamine 6-phosphate. L-Glutamine + D-Fructose 6-phosphate <=> L-Glutamate + D-Glucosamine 6-phosphate (R00768, EC 2.6.1.16). Catalysed by glutamine---fructose-6-phosphate transaminase (isomerizing): AOR13_3721.
2. D-Glucosamine 6-phosphate <=> alpha-D-Glucosamine 1-phosphate. alpha-D-Glucosamine 1-phosphate <=> D-Glucosamine 6-phosphate (R02060, EC 5.4.2.10). Catalysed by phosphoglucosamine mutase: AOR13_1755.
3. alpha-D-Glucosamine 1-phosphate => N-Acetyl-alpha-D-glucosamine 1-phosphate. Acetyl-CoA + alpha-D-Glucosamine 1-phosphate <=> CoA + N-Acetyl-alpha-D-glucosamine 1-phosphate (R05332, EC 2.3.1.157). Catalysed by bifunctional UDP-N-acetylglucosamine pyrophosphorylase / glucosamine-1-phosphate N-acetyltransferase: AOR13_3718.
4. N-Acetyl-alpha-D-glucosamine 1-phosphate => UDP-N-acetyl-alpha-D-glucosamine. UTP + N-Acetyl-alpha-D-glucosamine 1-phosphate <=> Diphosphate + UDP-N-acetyl-alpha-D-glucosamine (R00416, EC 2.7.7.23). Catalysed by bifunctional UDP-N-acetylglucosamine pyrophosphorylase / glucosamine-1-phosphate N-acetyltransferase: AOR13_3718.
5. UDP-N-acetyl-alpha-D-glucosamine => UDP-N-acetyl-3-(1-carboxyvinyl)-D-glucosamine. Phosphoenolpyruvate + UDP-N-acetyl-alpha-D-glucosamine <=> UDP-N-acetyl-3-(1-carboxyvinyl)-D-glucosamine + Orthophosphate (R00660, EC 2.5.1.7). Catalysed by UDP-N-acetylglucosamine 1-carboxyvinyltransferase: AOR13_2722.
6. UDP-N-acetyl-3-(1-carboxyvinyl)-D-glucosamine => UDP-N-acetylmuramate. UDP-N-acetylmuramate + NAD+ <=> UDP-N-acetyl-3-(1-carboxyvinyl)-D-glucosamine + NADH + H+ (R03191, EC 1.3.1.98). Catalysed by UDP-N-acetylmuramate dehydrogenase: AOR13_2. Alternatively: UDP-N-acetylmuramate + NADP+ <=> UDP-N-acetyl-3-(1-carboxyvinyl)-D-glucosamine + NADPH + H+ (R03192, EC 1.3.1.98). Catalysed by UDP-N-acetylmuramate dehydrogenase: AOR13_2.

[Reaction sequence 2]
1. alpha-D-Glucose => alpha-D-Glucose 6-phosphate. ATP + alpha-D-Glucose <=> ADP + alpha-D-Glucose 6-phosphate (R01786, EC 2.7.1.2). Catalysed by glucokinase: AOR13_1161.
2. alpha-D-Glucose 6-phosphate <=> D-Glucose 1-phosphate. D-Glucose 1-phosphate <=> alpha-D-Glucose 6-phosphate (R00959, EC 5.4.2.2). Catalysed by phosphoglucomutase: AOR13_2028.
3. D-Glucose 1-phosphate <=> UDP-glucose. UTP + D-Glucose 1-phosphate <=> Diphosphate + UDP-glucose (R00289, EC 2.7.7.9). Catalysed by UTP--glucose-1-phosphate uridylyltransferase: AOR13_2573.

[Reaction sequence 3]
1. alpha-D-Galactose => alpha-D-Galactose 1-phosphate. ATP + alpha-D-Galactose <=> ADP + alpha-D-Galactose 1-phosphate (R01092, EC 2.7.1.6). Catalysed by galactokinase: AOR13_3282.
2. alpha-D-Galactose 1-phosphate <=> UDP-alpha-D-galactose. UDP-glucose + alpha-D-Galactose 1-phosphate <=> D-Glucose 1-phosphate + UDP-alpha-D-galactose (R00955, EC 2.7.7.12). Catalysed by UDPglucose--hexose-1-phosphate uridylyltransferase: AOR13_3283.

[Reaction sequence 4]
1. UDP-glucose => UDP-glucuronate. UDP-glucose + H2O + 2 NAD+ <=> UDP-glucuronate + 2 NADH + 2 H+ (R00286, EC 1.1.1.22). Catalysed by UDPglucose 6-dehydrogenase: AOR13_4057.
2. UDP-glucuronate <=> UDP-D-galacturonate (R01385, EC 5.1.3.6). Catalysed by UDP-glucuronate 4-epimerase: AOR13_744.

[Reaction sequence 5 (genes listed for only part of it)]
1. D-Mannose => D-Mannose 6-phosphate. Reaction R01326. No gene is listed for this step.
2. D-Mannose 6-phosphate <=> D-Mannose 1-phosphate (R01818, EC 5.4.2.8). Catalysed by phosphomannomutase: AOR13_1400.
3. D-Mannose 1-phosphate <=> GDP-mannose. GTP + D-Mannose 1-phosphate <=> Diphosphate + GDP-mannose (R00885, EC 2.7.7.13). Catalysed by mannose-1-phosphate guanylyltransferase: AOR13_1949, AOR13_4033.

[Further reactions]
1,6-Anhydro-N-acetyl-beta-muramate => N-Acetylmuramic acid 6-phosphate. ATP + 1,6-Anhydro-N-acetyl-beta-muramate + H2O <=> ADP + N-Acetylmuramic acid 6-phosphate (R12755, EC 2.7.1.170). Catalysed by anhydro-N-acetylmuramic acid kinase: AOR13_301.
UDP-glucose <=> UDP-alpha-D-galactose (R00291, EC 5.1.3.2). Catalysed by UDP-glucose 4-epimerase: AOR13_2583.
N-Acetyl-D-glucosamine 6-phosphate => D-Glucosamine 6-phosphate. N-Acetyl-D-glucosamine 6-phosphate + H2O <=> D-Glucosamine 6-phosphate + Acetate (R02059, EC 3.5.1.25). Catalysed by N-acetylglucosamine-6-phosphate deacetylase: AOR13_2653.
N-Acetyl-D-glucosamine => N-Acetyl-D-glucosamine 6-phosphate. Protein N(pi)-phospho-L-histidine + N-Acetyl-D-glucosamine <=> Protein histidine + N-Acetyl-D-glucosamine 6-phosphate (R05199, EC 2.7.1.193). Catalysed by sugar PTS system EIIA component: AOR13_2018.
D-Glucosamine => D-Glucosamine 6-phosphate. ATP + D-Glucosamine <=> ADP + D-Glucosamine 6-phosphate (R01961, EC 2.7.1.8). Catalysed by glucosamine kinase: AOR13_2654.
Chitobiose => N-Acetyl-D-glucosamine. Chitobiose + H2O <=> 2 N-Acetyl-D-glucosamine (R00022, EC 3.2.1.52). Catalysed by beta-N-acetylhexosaminidase: AOR13_1939, AOR13_3017.
N-Acetylmuramic acid 6-phosphate <=> N-Acetyl-D-glucosamine 6-phosphate. (R)-Lactate + N-Acetyl-D-glucosamine 6-phosphate <=> N-Acetylmuramic acid 6-phosphate + H2O (R08555, EC 4.2.1.126). Catalysed by N-acetylmuramic acid 6-phosphate etherase: AOR13_3013.
N-Acetylmuramate => N-Acetylmuramic acid 6-phosphate. N-Acetylmuramate + Protein N(pi)-phospho-L-histidine <=> N-Acetylmuramic acid 6-phosphate + Protein histidine (R08559, EC 2.7.1.192). Catalysed by sugar PTS system EIIA component: AOR13_2018.
alpha-D-Glucose 6-phosphate <=> beta-D-Fructose 6-phosphate (R02740, EC 5.3.1.9). Catalysed by glucose-6-phosphate isomerase: AOR13_381.
alpha-D-Glucose 6-phosphate <=> D-Fructose 6-phosphate (R13199, EC 5.3.1.9). Catalysed by glucose-6-phosphate isomerase: AOR13_381.
D-Glucose 1-phosphate <=> ADP-glucose. ATP + D-Glucose 1-phosphate <=> Diphosphate + ADP-glucose (R00948, EC 2.7.7.27). Catalysed by glucose-1-phosphate adenylyltransferase: AOR13_1921, AOR13_657.
D-Glucose 1-phosphate => dTDP-glucose. dTTP + D-Glucose 1-phosphate <=> Diphosphate + dTDP-glucose (R02328, EC 2.7.7.24). Catalysed by glucose-1-phosphate thymidylyltransferase: AOR13_4053.
D-Fructose => D-Fructose 6-phosphate. ATP + D-Fructose <=> ADP + D-Fructose 6-phosphate (R00760, EC 2.7.1.4). Catalysed by fructokinase: AOR13_3871.
D-Glucose => alpha-D-Glucose 6-phosphate. Protein N(pi)-phospho-L-histidine + D-Glucose <=> Protein histidine + alpha-D-Glucose 6-phosphate (R02738, EC 2.7.1.199). Catalysed by sugar PTS system EIIA component: AOR13_2018.

This pathway is Amino sugar and nucleotide sugar metabolism - Alteromonas stellipolaris LMG 21856.
KEGG pathway asp00520
Class: Metabolism > Glycan biosynthesis and metabolism

[Modules complete in this genome]
UDP-Glc biosynthesis, Glc => UDP-Glc (M00549)
UDP-Gal biosynthesis, Gal => UDP-Gal (M00554)
UDP-GlcNAc biosynthesis, prokaryotes, Fru-6P => UDP-GlcNAc (M00909)
UDP-MurNAc biosynthesis, Fru-6P => UDP-MurNAc (M00995)
UDP-GlcA/GalA biosynthesis, UDP-Glc => UDP-GlcA => UDP-GalA (M00999)
